One subsystem of gapfilled_cpd00016_c0 (C-CoMP-STC/GEM-mit1002), a genome-scale metabolic model of an organism or community that the file does not name: 12 reactions and 15 genes.
The model file names no subsystems; reactions are grouped by the subsystem or pathway that their identifiers have in BiGG, VMH, KEGG or MetaCyc, so a group may be only a fragment of its pathway.

1. NAD+ phosphohydrolase, EC 3.6.1.22, 3.6.1.9
   H2O + NAD → AMP + 2 H+ + Nicotinamide ribonucleotide  (cytosol)
   Genes: 3676

2. Nicotinamide ribonucleotide phosphohydrolase, EC 3.1.3.5
   H2O + Nicotinamide ribonucleotide → Phosphate + N-Ribosylnicotinamide  (cytosol)
   Genes: 684

3. Nicotinamide-D-ribonucleotide amidohydrolase, EC 3.5.1.42
   H2O + Nicotinamide ribonucleotide ⇌ NH3 + Nicotinate ribonucleotide  (cytosol)
   Genes: 930

4. Nicotinate D-ribonucleotide phosphohydrolase, EC 3.1.3.5
   H2O + Nicotinate ribonucleotide → Phosphate + Nicotinate D-ribonucleoside  (cytosol)
   Genes: 849 or 498 or 684

5. ATP:nicotinamide-nucleotide adenylyltransferase, EC 2.7.7.1, 2.7.7.18
   ATP + Nicotinate ribonucleotide ⇌ PPi + Deamido-NAD  (cytosol)
   Genes: 1777

6. deamido-NAD+:ammonia ligase (AMP-forming), EC 6.3.1.5, 6.3.5.1
   ATP + NH3 + Deamido-NAD → NAD + PPi + AMP + 2 H+  (cytosol)
   Genes: 2637

7. ATP:nicotinamide-nucleotide adenylyltransferase, EC 2.7.7.1, 2.7.7.18
   ATP + Nicotinamide ribonucleotide → NAD + PPi  (cytosol)
   Genes: 1777

8. NADPH:NAD+ oxidoreductase (B-specific), EC 1.6.1.1, 1.6.1.2, 1.6.1.3
   NAD + NADPH ⇌ NADH + NADP  (cytosol)
   Genes: 3260 or 3786 or 3788 or 3787

9. ATP:NAD+ 2'-phosphotransferase, EC 2.7.1.23
   ATP + NAD → NADP + ADP + H+  (cytosol)
   Genes: 1392

10. L-aspartate:oxygen oxidoreductase, EC 1.4.3.16
   O2 + L-Aspartate → H2O2 + H+ + Iminoaspartate  (cytosol)
   Genes: 2630

11. glycerone phosphate:iminosuccinate alkyltransferase (cyclizing), EC 2.5.1.72
   Glycerone-phosphate + Iminoaspartate → 2 H2O + Phosphate + Quinolinate  (cytosol)
   Genes: 1301

12. Nicotinate-nucleotide:pyrophosphate phosphoribosyltransferase (carboxylating), EC 2.4.2.19
   H+ + PRPP + Quinolinate → CO2 + PPi + Nicotinate ribonucleotide  (cytosol)
   Genes: 2905

Subsystem: Nicotinate and nicotinamide metabolism